A KEGG organism pathway
Organism: Bordetella bronchiseptica MO149 (Prokaryotes > Bacteria > Betaproteobacteria > Bordetella) (part 2 of 2)
Derived from the reference map by orthology, which does not show that the pathway is active here.

## Reaction sequence 13
6) 5-Amino-6-(1-D-ribitylamino)uracil + L-3,4-Dihydroxybutan-2-one 4-phosphate => 6,7-Dimethyl-8-(D-ribityl)lumazine. 5-Amino-6-(1-D-ribitylamino)uracil + L-3,4-Dihydroxybutan-2-one 4-phosphate <=> 6,7-Dimethyl-8-(D-ribityl)lumazine + 2 H2O + Orthophosphate (R04457, EC 2.5.1.78). Catalysed by 6,7-dimethyl-8-ribityllumazine synthase: ribH (BN115_0911).
7) 6,7-Dimethyl-8-(D-ribityl)lumazine => Riboflavin. 2 6,7-Dimethyl-8-(D-ribityl)lumazine <=> Riboflavin + 5-Amino-6-(1-D-ribitylamino)uracil (R00066, EC 2.5.1.9). Catalysed by riboflavin synthase: ribE (BN115_1109).
8) Riboflavin => FMN. ATP + Riboflavin <=> ADP + FMN (R00549, EC 2.7.1.26). Catalysed by riboflavin kinase / FMN adenylyltransferase: ribF (BN115_2863).
9) FMN => FAD. ATP + FMN <=> Diphosphate + FAD (R00161, EC 2.7.7.2). Catalysed by riboflavin kinase / FMN adenylyltransferase: ribF.

## Reaction sequence 14 (genes listed for only part of it)
1) GTP => 2,5-Diamino-6-(5-phospho-D-ribosylamino)pyrimidin-4(3H)-one. Reaction R00425 (ribB), as in step 1 of reaction sequence 13.
2) 2,5-Diamino-6-(5-phospho-D-ribosylamino)pyrimidin-4(3H)-one => Dihydroneopterin phosphate. Reaction R11072. No gene is listed for this step.
3) Dihydroneopterin phosphate => 7,8-Dihydroneopterin. Reaction R04621. No gene is listed for this step.
4) 7,8-Dihydroneopterin => 6-(Hydroxymethyl)-7,8-dihydropterin. 7,8-Dihydroneopterin <=> Glycolaldehyde + 6-(Hydroxymethyl)-7,8-dihydropterin (R03504, EC 4.1.2.25). Catalysed by 7,8-dihydroneopterin aldolase/epimerase/oxygenase: folB (BN115_4293).
5) 6-(Hydroxymethyl)-7,8-dihydropterin => 6-Hydroxymethyl-7,8-dihydropterin diphosphate. ATP + 6-(Hydroxymethyl)-7,8-dihydropterin <=> AMP + 6-Hydroxymethyl-7,8-dihydropterin diphosphate (R03503, EC 2.7.6.3). Catalysed by 2-amino-4-hydroxy-6-hydroxymethyldihydropteridine diphosphokinase: folK (BN115_3753).
6) From the product of step 4: 6-(Hydroxymethyl)-7,8-dihydropterin => Dihydropteroate. 6-(Hydroxymethyl)-7,8-dihydropterin + 4-Aminobenzoate <=> Dihydropteroate + H2O (R03066, EC 2.5.1.15). Catalysed by dihydropteroate synthase: folP (BN115_1419).
7) From the product of step 5: 6-Hydroxymethyl-7,8-dihydropterin diphosphate => Dihydropteroate. 6-Hydroxymethyl-7,8-dihydropterin diphosphate + 4-Aminobenzoate <=> Diphosphate + Dihydropteroate (R03067, EC 2.5.1.15). Catalysed by dihydropteroate synthase: folP.
8) Dihydropteroate => Dihydrofolate. ATP + Dihydropteroate + L-Glutamate <=> ADP + Orthophosphate + Dihydrofolate (R02237, EC 6.3.2.12, 6.3.2.17). Catalysed by dihydrofolate synthase / folylpolyglutamate synthase: folC (BN115_2526).
9) Dihydrofolate <=> Tetrahydrofolate. Tetrahydrofolate + NAD+ <=> Dihydrofolate + NADH + H+ (R00936, EC 1.5.1.3). Catalysed by dihydrofolate reductase: folA (BN115_0840). Alternatively: Tetrahydrofolate + NADP+ <=> Dihydrofolate + NADPH + H+ (R00939, EC 1.5.1.3). Catalysed by dihydrofolate reductase: folA.

## Reaction sequence 15
1) L-Glutamine => Carbamoyl phosphate. 2 ATP + L-Glutamine + HCO3- + H2O <=> 2 ADP + Orthophosphate + L-Glutamate + Carbamoyl phosphate (R00575, EC 6.3.5.5). Catalysed by carbamoyl-phosphate synthase large subunit: carB (BN115_1406); carbamoyl-phosphate synthase small subunit: carA (BN115_1405).
2) Carbamoyl phosphate => N-Carbamoyl-L-aspartate. Carbamoyl phosphate + L-Aspartate <=> Orthophosphate + N-Carbamoyl-L-aspartate (R01397, EC 2.1.3.2). Catalysed by aspartate carbamoyltransferase catalytic subunit: pyrB (BN115_2976), pyrB (BN115_4079).
3) N-Carbamoyl-L-aspartate => (S)-Dihydroorotate. (S)-Dihydroorotate + H2O <=> N-Carbamoyl-L-aspartate (R01993, EC 3.5.2.3). Catalysed by dihydroorotase: pyrC (BN115_3890), pyrC (BN115_4078).
4) (S)-Dihydroorotate => Orotate. (S)-Dihydroorotate + Quinone <=> Orotate + Hydroquinone (R01868, EC 1.3.5.2). Catalysed by dihydroorotate dehydrogenase: pyrD (BN115_3664).
5) Orotate + 5-Phospho-alpha-D-ribose 1-diphosphate => Orotidine 5'-phosphate. Orotidine 5'-phosphate + Diphosphate <=> Orotate + 5-Phospho-alpha-D-ribose 1-diphosphate (R01870, EC 2.4.2.10). Catalysed by orotate phosphoribosyltransferase: pyrE (BN115_4210).
6) Orotidine 5'-phosphate => UMP. Orotidine 5'-phosphate <=> UMP + CO2 (R00965, EC 4.1.1.23). Catalysed by orotidine-5'-phosphate decarboxylase: pyrF (BN115_0916).

## Reaction sequence 16 (genes listed for only part of it)
1) L-Tryptophan => L-Formylkynurenine. L-Tryptophan + Oxygen <=> L-Formylkynurenine (R00678, EC 1.13.11.11). Catalysed by tryptophan 2,3-dioxygenase: BN115_1891.
2) L-Formylkynurenine => L-Kynurenine. L-Formylkynurenine + H2O <=> Formate + L-Kynurenine (R01959, EC 3.5.1.9). Catalysed by arylformamidase: BN115_4099; arylformamidase: BN115_1892.
3) L-Kynurenine => 3-Hydroxy-L-kynurenine. Reaction R01960. No gene is listed for this step.
4) 3-Hydroxy-L-kynurenine => 3-Hydroxyanthranilate. 3-Hydroxy-L-kynurenine + H2O <=> 3-Hydroxyanthranilate + L-Alanine (R02668, EC 3.7.1.3). Catalysed by kynureninase: BN115_0231.
5) 3-Hydroxyanthranilate => 2-Amino-3-carboxymuconate semialdehyde. Reaction R02665. No gene is listed for this step.
6) 2-Amino-3-carboxymuconate semialdehyde => Quinolinate. Quinolinate + H2O <=> 2-Amino-3-carboxymuconate semialdehyde (R04293). Non-enzymatic.
7) Quinolinate => Nicotinate D-ribonucleotide. Nicotinate D-ribonucleotide + Diphosphate + CO2 <=> Quinolinate + 5-Phospho-alpha-D-ribose 1-diphosphate (R03348, EC 2.4.2.19). Catalysed by nicotinate-nucleotide pyrophosphorylase (carboxylating): nadC (BN115_3968).
8) Nicotinate D-ribonucleotide => Deamino-NAD+. ATP + Nicotinate D-ribonucleotide <=> Diphosphate + Deamino-NAD+ (R03005, EC 2.7.7.18). Catalysed by nicotinate-nucleotide adenylyltransferase: nadD (BN115_3168).
9) Deamino-NAD+ => NAD+. ATP + Deamino-NAD+ + L-Glutamine + H2O <=> AMP + Diphosphate + NAD+ + L-Glutamate (R00257, EC 6.3.5.1). Catalysed by NAD+ synthase (glutamine-hydrolysing): BN115_2613.

## Reaction sequence 17 (genes listed for only part of it)
1) Sulfur-carrier protein => Adenylyl-[sulfur-carrier protein]. Reaction R07459. No gene is listed for this step.
2) Adenylyl-[sulfur-carrier protein] => Thiocarboxy-[sulfur-carrier protein]. Reaction R07461. No gene is listed for this step.
3) New starting compound: L-Tyrosine => Iminoglycine. Reaction R10246. No gene is listed for this step.
4) 1-Deoxy-D-xylulose 5-phosphate + Iminoglycine + Thiocarboxy-[sulfur-carrier protein] => 2-[(2R,5Z)-2-Carboxy-4-methylthiazol-5(2H)-ylidene]ethyl phosphate. 1-Deoxy-D-xylulose 5-phosphate + Iminoglycine + Thiocarboxy-[sulfur-carrier protein] <=> 2-[(2R,5Z)-2-Carboxy-4-methylthiazol-5(2H)-ylidene]ethyl phosphate + Sulfur-carrier protein + 2 H2O (R10247, EC 2.8.1.10). Catalysed by thiazole synthase: thiG (BN115_4135).
5) 2-[(2R,5Z)-2-Carboxy-4-methylthiazol-5(2H)-ylidene]ethyl phosphate => 2-(2-Carboxy-4-methylthiazol-5-yl)ethyl phosphate. Reaction R09977. No gene is listed for this step.
6) New starting compound: Aminoimidazole ribotide => 4-Amino-2-methyl-5-(phosphooxymethyl)pyrimidine. Aminoimidazole ribotide + S-Adenosyl-L-methionine <=> 4-Amino-2-methyl-5-(phosphooxymethyl)pyrimidine + 5'-Deoxyadenosine + L-Methionine + Formate + CO (R03472, EC 4.1.99.17). Catalysed by phosphomethylpyrimidine synthase: thiC (BN115_0290).
7) 4-Amino-2-methyl-5-(phosphooxymethyl)pyrimidine => 4-Amino-5-hydroxymethyl-2-methylpyrimidine diphosphate. ATP + 4-Amino-2-methyl-5-(phosphooxymethyl)pyrimidine <=> ADP + 4-Amino-5-hydroxymethyl-2-methylpyrimidine diphosphate (R04509, EC 2.7.4.7). Catalysed by hydroxymethylpyrimidine/phosphomethylpyrimidine kinase: thiD (BN115_4083), thiD (BN115_4136).
8) 4-Amino-5-hydroxymethyl-2-methylpyrimidine diphosphate + 2-(2-Carboxy-4-methylthiazol-5-yl)ethyl phosphate => Thiamin monophosphate. 4-Amino-5-hydroxymethyl-2-methylpyrimidine diphosphate + 2-(2-Carboxy-4-methylthiazol-5-yl)ethyl phosphate <=> Thiamin monophosphate + Diphosphate + CO2 (R10712, EC 2.5.1.3). Catalysed by thiamine-phosphate pyrophosphorylase: thiE (BN115_4084).
9) Thiamin monophosphate => Thiamin diphosphate. ATP + Thiamin monophosphate <=> ADP + Thiamin diphosphate (R00617, EC 2.7.4.16). Catalysed by thiamine-monophosphate kinase: thiL (BN115_0913).

## Reaction sequence 18 (genes listed for only part of it)
1) L-Aspartate => Iminoaspartate. L-Aspartate + NAD+ <=> Iminoaspartate + NADH + H+ (R07410, EC 1.4.1.21). Catalysed by aspartate dehydrogenase: BN115_0245, BN115_1649, BN115_4458. Alternatively: L-Aspartate + NADP+ <=> Iminoaspartate + NADPH + H+ (R07407, EC 1.4.1.21). Catalysed by aspartate dehydrogenase: BN115_0245, BN115_1649, BN115_4458.
2) Iminoaspartate => Quinolinate. Reaction R04292. No gene is listed for this step.
3) Quinolinate => Nicotinate D-ribonucleotide. Reaction R03348 (nadC), as in step 7 of reaction sequence 16.
4) Nicotinate D-ribonucleotide => Deamino-NAD+. Reaction R03005 (nadD), as in step 8 of reaction sequence 16.
5) Deamino-NAD+ => NAD+. Reaction R00257 (BN115_2613), as in step 9 of reaction sequence 16.

## Reaction sequence 19 (genes listed for only part of it)
1) D-Erythrose 4-phosphate <=> 4-Phospho-D-erythronate. Reaction R01825. No gene is listed for this step.
2) 4-Phospho-D-erythronate <=> 2-Oxo-3-hydroxy-4-phosphobutanoate. Reaction R04210. No gene is listed for this step.
3) 2-Oxo-3-hydroxy-4-phosphobutanoate <=> O-Phospho-4-hydroxy-L-threonine. O-Phospho-4-hydroxy-L-threonine + 2-Oxoglutarate <=> 2-Oxo-3-hydroxy-4-phosphobutanoate + L-Glutamate (R05085, EC 2.6.1.52). Catalysed by phosphoserine aminotransferase: serC (BN115_3260).
4) O-Phospho-4-hydroxy-L-threonine => 2-Amino-3-oxo-4-phosphonooxybutyrate. O-Phospho-4-hydroxy-L-threonine + NAD+ <=> 2-Amino-3-oxo-4-phosphonooxybutyrate + NADH + H+ (R05681, EC 1.1.1.262). Catalysed by 4-hydroxythreonine-4-phosphate dehydrogenase: BN115_3116.
5) 2-Amino-3-oxo-4-phosphonooxybutyrate => 3-Amino-2-oxopropyl phosphate. 2-Amino-3-oxo-4-phosphonooxybutyrate <=> 3-Amino-2-oxopropyl phosphate + CO2 (R07406, EC 1.1.1.262). Catalysed by 4-hydroxythreonine-4-phosphate dehydrogenase: BN115_3116.
6) 3-Amino-2-oxopropyl phosphate => Pyridoxine phosphate. 3-Amino-2-oxopropyl phosphate + 1-Deoxy-D-xylulose 5-phosphate <=> Pyridoxine phosphate + Orthophosphate + 2 H2O (R05838, EC 2.6.99.2). Catalysed by pyridoxine 5-phosphate synthase: pdxJ (BN115_1805).
7) Pyridoxine phosphate => Pyridoxal phosphate. Pyridoxine phosphate + Oxygen <=> Hydrogen peroxide + Pyridoxal phosphate (R00278, EC 1.4.3.5). Catalysed by pyridoxamine 5'-phosphate oxidase: pdxH (BN115_3731).

## Reaction sequence 20 (genes listed for only part of it)
1) Tetrahydrofolate => 5,10-Methylenetetrahydrofolate. 5,10-Methylenetetrahydrofolate + Glycine + H2O <=> Tetrahydrofolate + L-Serine (R00945, EC 2.1.2.1). Catalysed by glycine hydroxymethyltransferase: glyA (BN115_0682), glyA (BN115_4024).
2) 5,10-Methylenetetrahydrofolate <=> 5,10-Methenyltetrahydrofolate. 5,10-Methylenetetrahydrofolate + NADP+ <=> 5,10-Methenyltetrahydrofolate + NADPH (R01220, EC 1.5.1.5). Catalysed by methylenetetrahydrofolate dehydrogenase (NADP+) / methenyltetrahydrofolate cyclohydrolase: folD (BN115_2589), folD (BN115_3633).
3) 5,10-Methenyltetrahydrofolate <=> 10-Formyltetrahydrofolate. 5,10-Methenyltetrahydrofolate + H2O <=> 10-Formyltetrahydrofolate + H+ (R01655, EC 3.5.4.9). Catalysed by methylenetetrahydrofolate dehydrogenase (NADP+) / methenyltetrahydrofolate cyclohydrolase: folD.
4) 10-Formyltetrahydrofolate => Tetrahydrofolate. Reaction R00943. No gene is listed for this step.

## Further reactions
* Demethylmenaquinol => Menaquinol. Demethylmenaquinol + S-Adenosyl-L-methionine <=> Menaquinol + S-Adenosyl-L-homocysteine (R09736, EC 2.1.1.163). Catalysed by demethylmenaquinone methyltransferase / 2-methoxy-6-polyprenyl-1,4-benzoquinol methylase: ubiE.
* Cob(II)yrinate a,c diamide => Adenosyl cobyrinate a,c diamide. 2 ATP + 2 Cob(II)yrinate a,c diamide + [Reduced NADPH---hemoprotein reductase] <=> 2 Triphosphate + 2 Adenosyl cobyrinate a,c diamide + [Oxidized NADPH---hemoprotein reductase] (R12184, EC 2.5.1.17). Catalysed by cob(I)alamin adenosyltransferase: BN115_0165.
* Coproporphyrin III => Fe-coproporphyrin III. Fe-coproporphyrin III + 2 H+ <=> Coproporphyrin III + Fe2+ (R11329, EC 4.99.1.9). Catalysed by protoporphyrin/coproporphyrin ferrochelatase: hemH.
* D-Glucose 1-phosphate => UDP-glucose. UTP + D-Glucose 1-phosphate <=> Diphosphate + UDP-glucose (R00289, EC 2.7.7.9). Catalysed by UTP--glucose-1-phosphate uridylyltransferase: BN115_3680.
* UDP-glucose => UDP-glucuronate. UDP-glucose + H2O + 2 NAD+ <=> UDP-glucuronate + 2 NADH + 2 H+ (R00286, EC 1.1.1.22). Catalysed by UDPglucose 6-dehydrogenase: rkpK (BN115_4484).
* L-Gulonate => L-Gulono-1,4-lactone. L-Gulono-1,4-lactone + H2O <=> L-Gulonate (R02933, EC 3.1.1.17). Catalysed by gluconolactonase: BN115_0696, BN115_0998.
* 3-Aminopropanal => beta-Alanine. 3-Aminopropanal + NAD+ + H2O <=> beta-Alanine + NADH + H+ (R00904, EC 1.2.1.3). Catalysed by aldehyde dehydrogenase (NAD+): BN115_0718, BN115_4622.
* 8-Amino-7-(carboxyamino)nonanoate => Dethiobiotin. 8-Amino-7-(carboxyamino)nonanoate + ATP <=> Dethiobiotin + ADP + Orthophosphate (R12934, EC 6.3.3.3). Catalysed by dethiobiotin synthetase: BN115_1816.
* Chorismate => 4-Amino-4-deoxychorismate. Chorismate + L-Glutamine <=> 4-Amino-4-deoxychorismate + L-Glutamate (R01716, EC 2.6.1.85). Catalysed by para-aminobenzoate synthetase component I: BN115_3722.
* 4-Amino-4-deoxychorismate => 4-Aminobenzoate. 4-Amino-4-deoxychorismate <=> 4-Aminobenzoate + Pyruvate (R05553, EC 4.1.3.38). Catalysed by 4-amino-4-deoxychorismate lyase: BN115_3723.
* Heme => Heme O. Heme + H2O + trans,trans-Farnesyl diphosphate <=> Heme O + Diphosphate (R07411, EC 2.5.1.141). Catalysed by heme o synthase: BN115_4491.
* Heme O => Heme A. Heme O + H2O + 2 Acceptor <=> Heme A + 2 Reduced acceptor (R07412, EC 1.17.99.9). Catalysed by heme a synthase: BN115_4492.
* GTP => 7,8-Dihydroneopterin 3'-triphosphate. GTP + H2O <=> 7,8-Dihydroneopterin 3'-triphosphate + Formate (R00424, EC 3.5.4.16). Catalysed by GTP cyclohydrolase IB: BN115_3124.
* 7,8-Dihydroneopterin 3'-triphosphate => 6-Pyruvoyltetrahydropterin. 7,8-Dihydroneopterin 3'-triphosphate <=> 6-Pyruvoyltetrahydropterin + Triphosphate (R04286, EC 4.2.3.12). Catalysed by 6-pyruvoyltetrahydropterin/6-carboxytetrahydropterin synthase: BN115_2077.
* 4-Methyl-5-(2-phosphooxyethyl)thiazole + 4-Amino-5-hydroxymethyl-2-methylpyrimidine diphosphate => Thiamin monophosphate. 4-Amino-5-hydroxymethyl-2-methylpyrimidine diphosphate + 4-Methyl-5-(2-phosphooxyethyl)thiazole <=> Diphosphate + Thiamin monophosphate (R03223, EC 2.5.1.3). Catalysed by thiamine-phosphate pyrophosphorylase: thiE.
* NAD+ => NADP+. ATP + NAD+ <=> ADP + NADP+ (R00104, EC 2.7.1.23). Catalysed by NAD+ kinase: ppnK (BN115_3616).
* Dihydrofolate <=> Folate. Dihydrofolate + NAD+ <=> Folate + NADH + H+ (R02235, EC 1.5.1.3). Catalysed by dihydrofolate reductase: folA.
* Folate => Tetrahydrofolate. Tetrahydrofolate + 2 NAD+ <=> Folate + 2 NADH + 2 H+ (R00937, EC 1.5.1.3). Catalysed by dihydrofolate reductase: folA.
* Tetrahydrofolate <=> THF-L-glutamate. ATP + Tetrahydrofolate + L-Glutamate <=> ADP + Orthophosphate + THF-L-glutamate (R00942, EC 6.3.2.17). Catalysed by dihydrofolate synthase / folylpolyglutamate synthase: folC.
* Folate => Tetrahydrofolate. Tetrahydrofolate + 2 NADP+ <=> Folate + 2 NADPH + 2 H+ (R00940, EC 1.5.1.3). Catalysed by dihydrofolate reductase: folA.
* Dihydrofolate <=> Folate. Dihydrofolate + NADP+ <=> Folate + NADPH + H+ (R02236, EC 1.5.1.3). Catalysed by dihydrofolate reductase: folA.
* 4-Amino-5-hydroxymethyl-2-methylpyrimidine => 4-Amino-2-methyl-5-(phosphooxymethyl)pyrimidine. ATP + 4-Amino-5-hydroxymethyl-2-methylpyrimidine <=> ADP + 4-Amino-2-methyl-5-(phosphooxymethyl)pyrimidine (R03471, EC 2.7.1.49). Catalysed by hydroxymethylpyrimidine/phosphomethylpyrimidine kinase: thiD.
* Enzyme N6-(dihydrolipoyl)lysine <=> Enzyme N6-(lipoyl)lysine. Enzyme N6-(dihydrolipoyl)lysine + NAD+ <=> Enzyme N6-(lipoyl)lysine + NADH + H+ (R07618, EC 1.8.1.4). Catalysed by dihydrolipoyl dehydrogenase: BN115_2138, lpdA (BN115_2584), odhL (BN115_3338), lpdA (BN115_4370).
* Pyridoxal <=> Pyridoxal phosphate. ATP + Pyridoxal <=> ADP + Pyridoxal phosphate (R00174, EC 2.7.1.35). Catalysed by pyridoxine kinase: pdxK (BN115_2275).
* L-Methionine => S-Adenosyl-L-methionine. Orthophosphate + Diphosphate + S-Adenosyl-L-methionine <=> ATP + L-Methionine + H2O (R00177, EC 2.5.1.6). Catalysed by S-adenosylmethionine synthetase: metK (BN115_0183).
* Nicotinamide => Nicotinate. Nicotinamide + H2O <=> Nicotinate + Ammonia (R01268, EC 3.5.1.19). Catalysed by nicotinamidase/pyrazinamidase: BN115_3078.
* Nicotinate => Nicotinate D-ribonucleotide. Nicotinate D-ribonucleotide + Diphosphate + ADP + Orthophosphate <=> Nicotinate + 5-Phospho-alpha-D-ribose 1-diphosphate + ATP + H2O + H+ (R01724, EC 6.3.4.21). Catalysed by nicotinate phosphoribosyltransferase: pncB (BN115_3452).
* Cob(I)alamin => Cobamide coenzyme. ATP + Cob(I)alamin <=> Triphosphate + Cobamide coenzyme (R01492, EC 2.5.1.17). Catalysed by cob(I)alamin adenosyltransferase: BN115_0165.
* Pyridoxine <=> Pyridoxine phosphate. ATP + Pyridoxine <=> ADP + Pyridoxine phosphate (R01909, EC 2.7.1.35). Catalysed by pyridoxine kinase: pdxK.
* 3-(4-Hydroxyphenyl)pyruvate => Homogentisate. 3-(4-Hydroxyphenyl)pyruvate + Oxygen <=> Homogentisate + CO2 (R02521, EC 1.13.11.27). Catalysed by 4-hydroxyphenylpyruvate dioxygenase: bllY (BN115_3895).
* L-Cysteine => [Enzyme]-S-sulfanylcysteine. [Enzyme]-cysteine + L-Cysteine <=> [Enzyme]-S-sulfanylcysteine + L-Alanine (R07460, EC 2.8.1.7). Catalysed by cysteine desulfurase: iscS (BN115_2820).
* Octanoic acid => [Lipoyl-carrier protein E2]-N6-octanoyl-L-lysine. ATP + Octanoic acid + Lipoyl-carrier protein E2 <=> [Lipoyl-carrier protein E2]-N6-octanoyl-L-lysine + AMP + Diphosphate (R12429, EC 6.3.1.20). Catalysed by lipoate---protein ligase: BN115_2253.
* 7,8-Dihydrobiopterin => Tetrahydrobiopterin. Tetrahydrobiopterin + NADP+ <=> 7,8-Dihydrobiopterin + NADPH + H+ (R11765, EC 1.5.1.3). Catalysed by dihydrofolate reductase: folA.
* THF-polyglutamate <=> THF-polyglutamate. ATP + THF-polyglutamate(n) + L-Glutamate <=> ADP + Orthophosphate + THF-polyglutamate(n+1) (R04241, EC 6.3.2.17). Catalysed by dihydrofolate synthase / folylpolyglutamate synthase: folC.

This pathway is Biosynthesis of cofactors - Bordetella bronchiseptica MO149.
KEGG pathway bbm01240

## Modules complete in this genome
* Adenine ribonucleotide biosynthesis, IMP => ADP,ATP (M00049)
* Pyrimidine ribonucleotide biosynthesis, UMP => UDP/UTP,CDP/CTP (M00052)
* Ubiquinone biosynthesis, prokaryotes, chorismate (+ polyprenyl-PP) => ubiquinol (M00117)
* Glutathione biosynthesis, glutamate => glutathione (M00118)
* Pantothenate biosynthesis, valine/L-aspartate => pantothenate (M00119)
* Coenzyme A biosynthesis, pantothenate => CoA (M00120)
* Heme biosynthesis, plants and bacteria, glutamate => heme (M00121)
* Biotin biosynthesis, pimeloyl-ACP/CoA => biotin (M00123)
* Pimeloyl-ACP biosynthesis, BioC-BioH pathway, malonyl-ACP => pimeloyl-ACP (M00572)
* Siroheme biosynthesis, glutamyl-tRNA => siroheme (M00846)
* Lipoic acid biosynthesis, plants and bacteria, octanoyl-ACP => dihydrolipoyl-E2/H (M00881)
* Molybdenum cofactor biosynthesis, GTP => molybdenum cofactor (M00880)
